C20 prostanoid biosynthesis in an organism or community that the file does not name
Subsystem of Mergem of CHO translated to metanetx (mergem v1.1.0) (natJimenez/eukaryo_methods), a genome-scale metabolic model of an organism or community that the file does not name. It holds 17 reactions and 30 genes.

- arachidonate + 2 dioxygen + a reduced two electron carrier => prostaglandin H2 + H2O + an oxidized electron carrier in the cytosol. prostaglandin G/H synthase, encoded by gp_EGV__NINE____SEVEN____THREE____SIX____TWO______FOUR____SIX______ONE__ or gp_EGV__NINE____NINE____FIVE____FIVE____FOUR______FOUR____SIX______ONE__.
- prostaglandin H2 => prostaglandin I2 in the cytosol. prostacyclin synthase, encoded by gp_EGW__ZERO____FIVE____FIVE____ZERO____EIGHT______FOUR____SIX______ONE__.
- NADP+ + prostaglandin I2 <=> H+ + NADPH + 15-dehydro-prostaglandin I2 in the cytosol. 1.1.1.231-RXN, no gene assigned.
- prostaglandin H2 => prostaglandin E2 in the cytosol. prostaglandin E synthase, encoded by gp_EGW__ONE____FOUR____FIVE____SEVEN____TWO______FOUR____SIX______ONE__ or gp_EGW__ZERO____SEVEN____SIX____SIX____SEVEN______FOUR____SIX______ONE__ or gp_EGW__ONE____TWO____FOUR____EIGHT____NINE______FOUR____SIX______ONE__.
- NADPH + prostaglandin E2 + H+ => prostaglandin F2α + NADP+ in the cytosol. PROSTAGLANDIN-E2-9-REDUCTASE-RXN, encoded by gp_EGW__ZERO____ZERO____EIGHT____FOUR____SEVEN______FOUR____SIX______ONE__ or gp_EGW__ZERO____ZERO____EIGHT____FOUR____NINE______FOUR____SIX______ONE__ or gp_EGW__ONE____TWO____THREE____ONE____EIGHT______FOUR____SIX______ONE__ or gp_EGW__ZERO____ZERO____EIGHT____FIVE____ZERO______FOUR____SIX______ONE__ or gp_EGW__ZERO____ZERO____EIGHT____FIVE____TWO______FOUR____SIX______ONE__ or gp_EGW__ZERO____ZERO____EIGHT____FIVE____ONE______FOUR____SIX______ONE__ or gp_EGW__ZERO____ZERO____EIGHT____FIVE____FOUR______FOUR____SIX______ONE__ or gp_EGW__ZERO____ZERO____EIGHT____FIVE____THREE______FOUR____SIX______ONE__ or gp_EGW__ONE____TWO____FIVE____EIGHT____EIGHT______FOUR____SIX______ONE__ or gp_EGW__ZERO____ZERO____EIGHT____FOUR____EIGHT______FOUR____SIX______ONE__.
- prostaglandin F2α + NAD+ => 15-dehydro-prostaglandin F2α + NADH + H+ in the cytosol. prostaglandin F2a 15-dehydrogenase, encoded by gp_EGV__NINE____FOUR____FOUR____THREE____SEVEN______FOUR____SIX______ONE__ or gp_EGW__ONE____ZERO____FOUR____TWO____NINE______FOUR____SIX______ONE__.
- prostaglandin E2 => prostaglandin A2 + H2O in the cytosol. RXN-22183, no gene assigned.
- prostaglandin A2 + NAD+ => 15-dehydro-prostaglandin A2 + NADH + H+ in the cytosol. prostaglandin A2 15-dehydrogenase, encoded by gp_EGV__NINE____FOUR____FOUR____THREE____SEVEN______FOUR____SIX______ONE__ or gp_EGW__ONE____ZERO____FOUR____TWO____NINE______FOUR____SIX______ONE__.
- prostaglandin A2 => prostaglandin C2 in the cytosol. RXN-22182, no gene assigned.
- prostaglandin C2 => prostaglandin B2 in the cytosol. RXN-22184, no gene assigned.
- prostaglandin E2 + NAD+ => 15-dehydro-prostaglandin E2 + NADH + H+ in the cytosol. prostaglandin E2 dehydrogenase [NAD+], encoded by gp_EGV__NINE____FOUR____FOUR____THREE____SEVEN______FOUR____SIX______ONE__ or gp_EGW__ONE____ZERO____FOUR____TWO____NINE______FOUR____SIX______ONE__.
- 15-dehydro-prostaglandin E2 + NAD(P)H + H+ => 15-dehydro-13,14-dihydro-prostaglandin E2 + NAD(P)+ in the cytosol. Prostaglandin reductase 2, encoded by gp_EGW__ZERO____ONE____SIX____FOUR____TWO______FOUR____SIX______ONE__ or gp_EGW__ONE____FIVE____TWO____SEVEN____TWO______FOUR____SIX______ONE__ or gp_EGW__ONE____ONE____ONE____NINE____ZERO______FOUR____SIX______ONE__.
- prostaglandin H2 + a reduced thioredoxin => prostaglandin F2α + an oxidized thioredoxin in the cytosol. RXN-12122, encoded by gp_EGW__ONE____THREE____ONE____SEVEN____ZERO______FOUR____SIX______ONE__.
- prostaglandin H2 => prostaglandin D2 in the cytosol. prostaglandin-D synthase, encoded by gp_EGW__ONE____FOUR____FIVE____SEVEN____TWO______FOUR____SIX______ONE__.
- prostaglandin D2 + NADP+ <=> 15-dehydro-prostaglandin D2 + NADPH + H+ in the cytosol. 15-hydroxyprostaglandin-D dehydrogenase (NADP+), encoded by gp_EGV__NINE____FIVE____ZERO____NINE____THREE______FOUR____SIX______ONE__ or gp_EGV__NINE____FIVE____ZERO____NINE____FOUR______FOUR____SIX______ONE__.
- prostaglandin D2 + NADPH + H+ => prostaglandin F2α + NADP+ in the cytosol. prostaglandin-F synthase, encoded by gp_EGW__ONE____THREE____ONE____SEVEN____ZERO______FOUR____SIX______ONE__ or gp_EGV__NINE____FIVE____ZERO____NINE____FOUR______FOUR____SIX______ONE__ or gp_EGV__NINE____FIVE____ZERO____NINE____THREE______FOUR____SIX______ONE__.
- prostaglandin H2 => thromboxane A2 in the cytosol. thromboxane-A synthase, encoded by gp_EGV__NINE____THREE____THREE____EIGHT____FOUR______FOUR____SIX______ONE__ or gp_EGV__NINE____SIX____TWO____NINE____SIX______FOUR____SIX______ONE__ or gp_EGV__NINE____NINE____ONE____TWO____TWO______FOUR____SIX______ONE__ or gp_EGV__NINE____THREE____THREE____EIGHT____SIX______FOUR____SIX______ONE__ or gp_EGV__NINE____FOUR____TWO____TWO____SIX______FOUR____SIX______ONE__ or gp_EGV__NINE____NINE____ONE____TWO____THREE______FOUR____SIX______ONE__.